Pathway: Histidine metabolism - Synechocystis sp. PCC 6803 GT-I
KEGG pathway syt00340
Organism: Synechocystis sp. PCC 6803 GT-I (Prokaryotes > Bacteria > Cyanobacteriota > Synechocystis)
The steps and any description are KEGG's general ones. This genome's genes are matched to them by orthology.
Class: Metabolism > Amino acid metabolism

## Histidine biosynthesis, PRPP => histidine (module M00026, partly present)
(1) 5-Phospho-alpha-D-ribose 1-diphosphate <=> 1-(5-Phospho-D-ribosyl)-ATP. 1-(5-Phospho-D-ribosyl)-ATP + Diphosphate <=> ATP + 5-Phospho-alpha-D-ribose 1-diphosphate (R01071, EC 2.4.2.17). Catalysed by ATP phosphoribosyltransferase: hisG (SYNGTI_2891); ATP phosphoribosyltransferase regulatory subunit: hisS (SYNGTI_2995).
(2) 1-(5-Phospho-D-ribosyl)-ATP => Phosphoribosyl-AMP. 1-(5-Phospho-D-ribosyl)-ATP + H2O <=> Phosphoribosyl-AMP + Diphosphate (R04035, EC 3.6.1.31). Catalysed by phosphoribosyl-AMP cyclohydrolase / phosphoribosyl-ATP pyrophosphohydrolase: hisI (SYNGTI_3168).
(3) Phosphoribosyl-AMP => 5-(5-Phospho-D-ribosylaminoformimino)-1-(5-phosphoribosyl)-imidazole-4-carboxamide. Phosphoribosyl-AMP + H2O <=> 5-(5-Phospho-D-ribosylaminoformimino)-1-(5-phosphoribosyl)-imidazole-4-carboxamide (R04037, EC 3.5.4.19). Catalysed by phosphoribosyl-AMP cyclohydrolase / phosphoribosyl-ATP pyrophosphohydrolase: hisI.
(4) 5-(5-Phospho-D-ribosylaminoformimino)-1-(5-phosphoribosyl)-imidazole-4-carboxamide <=> N-(5'-Phospho-D-1'-ribulosylformimino)-5-amino-1-(5''-phospho-D-ribosyl)-4-imidazolecarboxamide (R04640, EC 5.3.1.16). Catalysed by phosphoribosylformimino-5-aminoimidazole carboxamide ribotide isomerase: hisA (SYNGTI_2963).
(5) N-(5'-Phospho-D-1'-ribulosylformimino)-5-amino-1-(5''-phospho-D-ribosyl)-4-imidazolecarboxamide => D-erythro-1-(Imidazol-4-yl)glycerol 3-phosphate. N-(5'-Phospho-D-1'-ribulosylformimino)-5-amino-1-(5''-phospho-D-ribosyl)-4-imidazolecarboxamide + L-Glutamine <=> D-erythro-1-(Imidazol-4-yl)glycerol 3-phosphate + 1-(5'-Phosphoribosyl)-5-amino-4-imidazolecarboxamide + L-Glutamate (R04558, EC 4.3.2.10). Catalysed by imidazole glycerol-phosphate synthase subunit HisF: hisF (SYNGTI_1617); imidazole glycerol-phosphate synthase subunit HisH: hisH (SYNGTI_2595).
(6) D-erythro-1-(Imidazol-4-yl)glycerol 3-phosphate => 3-(Imidazol-4-yl)-2-oxopropyl phosphate. D-erythro-1-(Imidazol-4-yl)glycerol 3-phosphate <=> 3-(Imidazol-4-yl)-2-oxopropyl phosphate + H2O (R03457, EC 4.2.1.19). Catalysed by imidazoleglycerol-phosphate dehydratase: hisB (SYNGTI_2608).
(7) 3-(Imidazol-4-yl)-2-oxopropyl phosphate <=> L-Histidinol phosphate. L-Histidinol phosphate + 2-Oxoglutarate <=> 3-(Imidazol-4-yl)-2-oxopropyl phosphate + L-Glutamate (R03243, EC 2.6.1.9). Catalysed by histidinol-phosphate aminotransferase: hisC (SYNGTI_1285).
(8) L-Histidinol phosphate => L-Histidinol. Reaction R03013. No gene is listed for this step.
(9) L-Histidinol => L-Histidinal. L-Histidinol + NAD+ <=> L-Histidinal + NADH + H+ (R03012, EC 1.1.1.23). Catalysed by histidinol dehydrogenase: hisD (SYNGTI_0504), hisD (SYNGTI_0387).
(10) L-Histidinal => L-Histidine. L-Histidinal + H2O + NAD+ <=> L-Histidine + NADH + H+ (R01163, EC 1.1.1.23). Catalysed by histidinol dehydrogenase: hisD.

## Further reactions
- L-Histidine => Hercynine. L-Histidine + 3 S-Adenosyl-L-methionine + H+ <=> Hercynine + 3 S-Adenosyl-L-homocysteine (R01169, EC 2.1.1.44). Catalysed by L-histidine Nalpha-methyltransferase: slr0865 (SYNGTI_1235).
- Imidazole-4-acetaldehyde => Imidazole-4-acetate. Imidazole-4-acetaldehyde + NAD+ + H2O <=> Imidazole-4-acetate + NADH + H+ (R04065, EC 1.2.1.3). Catalysed by aldehyde dehydrogenase (NAD+): slr0091 (SYNGTI_2601).
- N-Formyl-L-aspartate => L-Aspartate. N-Formyl-L-aspartate + H2O <=> Formate + L-Aspartate (R00526, EC 3.5.1.15). Catalysed by aspartoacylase: aspA (SYNGTI_0663).
